Escherichia coli str. K-12 substr. MG1655 (brsynth/rpExtractSink): metacyc:methylaspartate cycle
Organism: Escherichia coli K-12
8 reactions and 12 genes.
The model file names no subsystems; reactions are grouped by the subsystem or pathway that their identifiers have in BiGG, VMH, KEGG or MetaCyc, so a group may be only a fragment of its pathway.

1. R29CE564, EC 1.1.1.299, 1.1.1.37
   H(+) + NADH + oxaloacetate <-> NAD(+) + (S)-malate  (cytoplasm)
   Genes: MDH_ECOLI

2. RED78552D, EC 4.2.1.2
   H2O + fumarate <-> (S)-malate  (cytoplasm)
   Genes: FUMA_ECOLI or FUMB_ECOLI or FUMC_ECOLI

3. R59C3623B, EC 2.3.3.9
   H2O + acetyl-CoA + glyoxylate -> H(+) + CoA + (S)-malate  (cytoplasm)
   Genes: MASY_ECOLI or MASZ_ECOLI

4. RA3DDFF9E, EC 6.2.1.5
   CoA + succinate + ATP <-> ADP + phosphate + succinyl-CoA  (cytoplasm)
   Genes: SUCC_ECOLI and SUCD_ECOLI

5. RD0011019, EC 5.4.99.2
   succinyl-CoA -> (R)-methylmalonyl-CoA  (cytoplasm)
   Genes: SCPA_ECOLI

6. REA0C78B9, EC 5.1.99.1
   (R)-methylmalonyl-CoA <-> (S)-methylmalonyl-CoA  (cytoplasm)

7. RFA5C4F15, EC 2.3.3.1, 2.3.3.16, 2.3.3.3
   H2O + acetyl-CoA + oxaloacetate -> H(+) + CoA + citrate  (cytoplasm)
   Genes: CISY_ECOLI

8. RCB2584A5, EC 4.2.1.3
   citrate <-> H2O + cis-aconitate  (cytoplasm)
   Genes: ACNA_ECOLI or ACNB_ECOLI

Genes: MDH_ECOLI, MASY_ECOLI, MASZ_ECOLI, SUCC_ECOLI, SUCD_ECOLI, ACNA_ECOLI, ACNB_ECOLI, SCPA_ECOLI, FUMA_ECOLI, FUMB_ECOLI, FUMC_ECOLI, CISY_ECOLI